One subsystem of Escherichia_coli_O157:H7_str._Sakai_Metacyc (JunGeng/Microbiota-D3), a genome-scale metabolic model of Escherichia coli O157:H7 str. Sakai: 6 reactions and 7 genes.

- L-glutamate <-> D-glutamate in the system. glutamate racemase (EC 5.1.1.3), encoded by murI.
- ATP + UDP-N-acetyl-alpha-D-muramoyl-L-alanine + D-glutamate -> ADP + H+ + phosphate + UDP-N-acetyl-alpha-D-muramoyl-L-alanyl-D-glutamate in the system. UDP-N-acetylmuramoylalanine--D-glutamate ligase;UDP-N-acetylmuramoyl-L-alaninemdashD-glutamate ligase (EC 6.3.2.9), encoded by murD.
- ATP + 2 D-alanine -> ADP + D-alanyl-D-alanine + H+ + phosphate in the system. D-alanine-D-alanine ligase;D-alaninemdashD-alanine ligase;D-alanine--D-alanine ligase;D-alanine:D-alanine ligase (EC 6.3.2.4), encoded by ddlB or ddlA.
- phosphoenolpyruvate + UDP-N-acetyl-alpha-D-glucosamine -> phosphate + UDP-N-acetyl-alpha-D-glucosamine-enolpyruvate in the system. UDP-N-acetylglucosamine 1-carboxyvinyltransferase;UDP-N-acetylglucosamine enolpyruvyl transferase (EC 2.5.1.7), encoded by murA.
- NADPH + H+ + UDP-N-acetyl-alpha-D-glucosamine-enolpyruvate -> NADP+ + UDP-N-acetyl-alpha-D-muramate in the system. UDP-N-acetylenolpyruvylglucosamine reductase;UDP-N-acetylenolpyruvoylglucosamine reductase (EC 1.3.1.98), encoded by murB.
- ATP + L-alanine + UDP-N-acetyl-alpha-D-muramate -> ADP + UDP-N-acetyl-alpha-D-muramoyl-L-alanine + H+ + phosphate in the system. UDP-N-acetylmuramatemdashL-alanine ligase;UDP-N-acetylmuramate--L-alanine ligase;UDP-N-acetylmuramoyl--L-alanine ligase (EC 6.3.2.8), encoded by murC.

Genes: murI, ddlB, ddlA, murB, murA, murD, murC

Subsystem: UDP-N-acetylmuramoyl-pentapeptide biosynthesis II (lysine-containing)